A KEGG organism pathway
Organism: Aggregatibacter sp. oral taxon 513 (Prokaryotes > Bacteria > other Gammaproteobacteria > Aggregatibacter) (part 3 of 5)
Derived from the reference map by orthology, which does not show that the pathway is active here.

## Reaction sequence 33
Step 2: L-Citrulline + L-Aspartate <=> N-(L-Arginino)succinate. ATP + L-Citrulline + L-Aspartate <=> AMP + Diphosphate + N-(L-Arginino)succinate (R01954, EC 6.3.4.5). Catalysed by argininosuccinate synthase: argG (J5A60_05985).
Step 3: N-(L-Arginino)succinate <=> L-Arginine + Fumarate. N-(L-Arginino)succinate <=> Fumarate + L-Arginine (R01086, EC 4.3.2.1). Catalysed by argininosuccinate lyase: argH (J5A60_01780).

## Reaction sequence 34
Step 1: L-Serine <=> O-Acetyl-L-serine. L-Serine + Acetyl-CoA <=> O-Acetyl-L-serine + CoA (R00586, EC 2.3.1.30). Catalysed by serine O-acetyltransferase: cysE (J5A60_00020).
Step 2: O-Acetyl-L-serine + Hydrogen sulfide <=> L-Cysteine. O-Acetyl-L-serine + Hydrogen sulfide <=> L-Cysteine + Acetate (R00897, EC 2.5.1.47). Catalysed by cysteine synthase: cysK (J5A60_07205).

## Reaction sequence 35
Step 1: Acetyl-CoA <=> Acetyl phosphate. Acetyl-CoA + Orthophosphate <=> CoA + Acetyl phosphate (R00230, EC 2.3.1.8). Catalysed by phosphate acetyltransferase: pta (J5A60_04155).
Step 2: Acetyl phosphate <=> Acetate. ATP + Acetate <=> ADP + Acetyl phosphate (R00315, EC 2.7.2.1). Catalysed by acetate kinase: J5A60_04160.

## Reaction sequence 36
Step 1: L-Proline <=> (S)-1-Pyrroline-5-carboxylate. L-Proline + Quinone <=> (S)-1-Pyrroline-5-carboxylate + Hydroquinone (R01253, EC 1.5.5.2). Catalysed by RHH-type transcriptional regulator, proline utilization regulon repressor / proline dehydrogenase / delta 1-pyrroline-5-carboxylate dehydrogenase: putA (J5A60_02560).
Step 2: (S)-1-Pyrroline-5-carboxylate <=> L-Glutamate 5-semialdehyde. L-Glutamate 5-semialdehyde <=> (S)-1-Pyrroline-5-carboxylate + H2O (R03314). Non-enzymatic.
Step 3: L-Glutamate 5-semialdehyde <=> L-Glutamate. L-Glutamate 5-semialdehyde + NADP+ + H2O <=> L-Glutamate + NADPH + H+ (R13148, EC 1.2.1.88). Catalysed by RHH-type transcriptional regulator, proline utilization regulon repressor / proline dehydrogenase / delta 1-pyrroline-5-carboxylate dehydrogenase: putA.

## Reaction sequence 37 (genes listed for only part of it)
Step 1: alpha-D-Glucose <=> alpha-D-Glucose 6-phosphate. Reaction R01786 or R02189 or R09085. No gene is listed for this step.
Step 2: alpha-D-Glucose 6-phosphate <=> D-Fructose 6-phosphate. Reaction R13199 (pgi), as in step 9 of reaction sequence 4.
Step 3: D-Fructose 6-phosphate <=> D-Fructose 1,6-bisphosphate. ATP + D-Fructose 6-phosphate <=> ADP + D-Fructose 1,6-bisphosphate (R00756, EC 2.7.1.11). Catalysed by 6-phosphofructokinase 1: pfkA (J5A60_07115).
Step 4: D-Fructose 1,6-bisphosphate <=> Glycerone phosphate + D-Glyceraldehyde 3-phosphate. Reaction R01068 (fbaA), as in step 7 of reaction sequence 12.
Step 5: Glycerone phosphate <=> D-Glyceraldehyde 3-phosphate. Reaction R01015 (tpiA), as in step 6 of reaction sequence 12.
Step 6: D-Glyceraldehyde 3-phosphate <=> 3-Phospho-D-glyceroyl phosphate. Reaction R01061 (gap), as in step 5 of reaction sequence 12.
Step 7: 3-Phospho-D-glyceroyl phosphate <=> 3-Phospho-D-glycerate. Reaction R01512 (pgk), as in step 4 of reaction sequence 12.
Step 8: 3-Phospho-D-glycerate <=> 2-Phospho-D-glycerate. Reaction R01518 (J5A60_00440), as in step 3 of reaction sequence 12.
Step 9: 2-Phospho-D-glycerate <=> Phosphoenolpyruvate. Reaction R00658 (eno), as in step 2 of reaction sequence 12.
Step 10: Phosphoenolpyruvate <=> Pyruvate. ATP + Pyruvate <=> ADP + Phosphoenolpyruvate (R00200, EC 2.7.1.40). Catalysed by pyruvate kinase: pyk (J5A60_04895).

## Reaction sequence 38 (genes listed for only part of it)
Step 1: L-Aspartate <=> 4-Phospho-L-aspartate. Reaction R00480 (lysC, thrA), as in step 1 of reaction sequence 7.
Step 2: 4-Phospho-L-aspartate <=> L-Aspartate 4-semialdehyde. Reaction R02291 (asd), as in step 2 of reaction sequence 7.
Step 3: L-Aspartate 4-semialdehyde <=> (2S,4S)-4-Hydroxy-2,3,4,5-tetrahydrodipicolinate. L-Aspartate 4-semialdehyde + Pyruvate <=> (2S,4S)-4-Hydroxy-2,3,4,5-tetrahydrodipicolinate + H2O (R10147, EC 4.3.3.7). Catalysed by 4-hydroxy-tetrahydrodipicolinate synthase: dapA (J5A60_02195).
Step 4: (2S,4S)-4-Hydroxy-2,3,4,5-tetrahydrodipicolinate <=> 2,3,4,5-Tetrahydrodipicolinate. 2,3,4,5-Tetrahydrodipicolinate + NAD+ + H2O <=> (2S,4S)-4-Hydroxy-2,3,4,5-tetrahydrodipicolinate + NADH + H+ (R04198, EC 1.17.1.8). Catalysed by 4-hydroxy-tetrahydrodipicolinate reductase: dapB (J5A60_05200). Alternatively: 2,3,4,5-Tetrahydrodipicolinate + NADP+ + H2O <=> (2S,4S)-4-Hydroxy-2,3,4,5-tetrahydrodipicolinate + NADPH + H+ (R04199, EC 1.17.1.8). Catalysed by 4-hydroxy-tetrahydrodipicolinate reductase: dapB.
Step 5: 2,3,4,5-Tetrahydrodipicolinate <=> N-Succinyl-2-L-amino-6-oxoheptanedioate. Succinyl-CoA + 2,3,4,5-Tetrahydrodipicolinate + H2O <=> CoA + N-Succinyl-2-L-amino-6-oxoheptanedioate (R04365, EC 2.3.1.117). Catalysed by 2,3,4,5-tetrahydropyridine-2,6-dicarboxylate N-succinyltransferase: dapD (J5A60_04015).
Step 6: N-Succinyl-2-L-amino-6-oxoheptanedioate <=> N-Succinyl-LL-2,6-diaminoheptanedioate. Reaction R04475. No gene is listed for this step.
Step 7: N-Succinyl-LL-2,6-diaminoheptanedioate <=> LL-2,6-Diaminoheptanedioate. N-Succinyl-LL-2,6-diaminoheptanedioate + H2O <=> Succinate + LL-2,6-Diaminoheptanedioate (R02734, EC 3.5.1.18). Catalysed by succinyl-diaminopimelate desuccinylase: dapE (J5A60_02525).
Step 8: LL-2,6-Diaminoheptanedioate <=> meso-2,6-Diaminoheptanedioate (R02735, EC 5.1.1.7). Catalysed by diaminopimelate epimerase: dapF (J5A60_00885).
Step 9: meso-2,6-Diaminoheptanedioate <=> L-Lysine. meso-2,6-Diaminoheptanedioate <=> L-Lysine + CO2 (R00451, EC 4.1.1.20). Catalysed by diaminopimelate decarboxylase: lysA (J5A60_08740).

## Reaction sequence 39 (genes listed for only part of it)
Step 1: Chorismate <=> Isochorismate (R01717, EC 5.4.4.2). Catalysed by menaquinone-specific isochorismate synthase: J5A60_01975.
Step 2: Isochorismate <=> 2-Succinyl-5-enolpyruvyl-6-hydroxy-3-cyclohexene-1-carboxylate. Isochorismate + 2-Oxoglutarate <=> 2-Succinyl-5-enolpyruvyl-6-hydroxy-3-cyclohexene-1-carboxylate + CO2 (R08165, EC 2.2.1.9). Catalysed by 2-succinyl-5-enolpyruvyl-6-hydroxy-3-cyclohexene-1-carboxylate synthase: J5A60_01970.
Step 3: 2-Succinyl-5-enolpyruvyl-6-hydroxy-3-cyclohexene-1-carboxylate <=> (1R,6R)-6-Hydroxy-2-succinylcyclohexa-2,4-diene-1-carboxylate. 2-Succinyl-5-enolpyruvyl-6-hydroxy-3-cyclohexene-1-carboxylate <=> (1R,6R)-6-Hydroxy-2-succinylcyclohexa-2,4-diene-1-carboxylate + Pyruvate (R08166, EC 4.2.99.20). Catalysed by 2-succinyl-6-hydroxy-2,4-cyclohexadiene-1-carboxylate synthase: menH (J5A60_01965).
Step 4: (1R,6R)-6-Hydroxy-2-succinylcyclohexa-2,4-diene-1-carboxylate <=> 2-Succinylbenzoate. 2-Succinylbenzoate + H2O <=> (1R,6R)-6-Hydroxy-2-succinylcyclohexa-2,4-diene-1-carboxylate (R04031, EC 4.2.1.113). Catalysed by o-succinylbenzoate synthase: menC (J5A60_01875).
Step 5: 2-Succinylbenzoate <=> 2-Succinylbenzoyl-CoA. ATP + 2-Succinylbenzoate + CoA <=> AMP + Diphosphate + 2-Succinylbenzoyl-CoA (R04030, EC 6.2.1.26). Catalysed by o-succinylbenzoate---CoA ligase: menE (J5A60_03310).
Step 6: 2-Succinylbenzoyl-CoA <=> 1,4-Dihydroxy-2-naphthoyl-CoA. 2-Succinylbenzoyl-CoA <=> 1,4-Dihydroxy-2-naphthoyl-CoA + H2O (R07263, EC 4.1.3.36). Catalysed by naphthoate synthase: menB (J5A60_01870).
Step 7: 1,4-Dihydroxy-2-naphthoyl-CoA <=> 1,4-Dihydroxy-2-naphthoate. 1,4-Dihydroxy-2-naphthoyl-CoA + H2O <=> 1,4-Dihydroxy-2-naphthoate + CoA (R07262, EC 3.1.2.28). Catalysed by 1,4-dihydroxy-2-naphthoyl-CoA hydrolase: J5A60_05865.
Step 8: 1,4-Dihydroxy-2-naphthoate + all-trans-Polyprenyl diphosphate <=> Demethylmenaquinol. all-trans-Polyprenyl diphosphate + 1,4-Dihydroxy-2-naphthoate <=> Demethylmenaquinol + Diphosphate + CO2 (R10757, EC 2.5.1.74). Catalysed by 1,4-dihydroxy-2-naphthoate polyprenyltransferase: J5A60_06895.
Step 9: Demethylmenaquinol <=> Menaquinol. Reaction R09736. No gene is listed for this step.

## Reaction sequence 40 (genes listed for only part of it)
Step 1: D-Glyceraldehyde 3-phosphate + Pyruvate <=> 1-Deoxy-D-xylulose 5-phosphate. Pyruvate + D-Glyceraldehyde 3-phosphate <=> 1-Deoxy-D-xylulose 5-phosphate + CO2 (R05636, EC 2.2.1.7). Catalysed by 1-deoxy-D-xylulose-5-phosphate synthase: dxs (J5A60_04340).
Step 2: 1-Deoxy-D-xylulose 5-phosphate <=> 2-C-Methyl-D-erythritol 4-phosphate. 2-C-Methyl-D-erythritol 4-phosphate + NADP+ <=> 1-Deoxy-D-xylulose 5-phosphate + NADPH + H+ (R05688, EC 1.1.1.267). Catalysed by 1-deoxy-D-xylulose-5-phosphate reductoisomerase: ispC (J5A60_01465).
Step 3: 2-C-Methyl-D-erythritol 4-phosphate <=> 4-(Cytidine 5'-diphospho)-2-C-methyl-D-erythritol. 2-C-Methyl-D-erythritol 4-phosphate + CTP <=> 4-(Cytidine 5'-diphospho)-2-C-methyl-D-erythritol + Diphosphate (R05633, EC 2.7.7.60). Catalysed by 2-C-methyl-D-erythritol 4-phosphate cytidylyltransferase: ispD (J5A60_09130).
Step 4: 4-(Cytidine 5'-diphospho)-2-C-methyl-D-erythritol <=> 2-Phospho-4-(cytidine 5'-diphospho)-2-C-methyl-D-erythritol. 4-(Cytidine 5'-diphospho)-2-C-methyl-D-erythritol + ATP <=> 2-Phospho-4-(cytidine 5'-diphospho)-2-C-methyl-D-erythritol + ADP (R05634, EC 2.7.1.148). Catalysed by 4-diphosphocytidyl-2-C-methyl-D-erythritol kinase: ispE (J5A60_02965).
Step 5: 2-Phospho-4-(cytidine 5'-diphospho)-2-C-methyl-D-erythritol <=> 2-C-Methyl-D-erythritol 2,4-cyclodiphosphate. 2-Phospho-4-(cytidine 5'-diphospho)-2-C-methyl-D-erythritol <=> 2-C-Methyl-D-erythritol 2,4-cyclodiphosphate + CMP (R05637, EC 4.6.1.12). Catalysed by 2-C-methyl-D-erythritol 2,4-cyclodiphosphate synthase: ispF (J5A60_09135).
Step 6: 2-C-Methyl-D-erythritol 2,4-cyclodiphosphate <=> 1-Hydroxy-2-methyl-2-butenyl 4-diphosphate. 2-C-Methyl-D-erythritol 2,4-cyclodiphosphate + 2 Reduced ferredoxin <=> 1-Hydroxy-2-methyl-2-butenyl 4-diphosphate + H2O + 2 Oxidized ferredoxin (R08689, EC 1.17.7.1). Catalysed by (E)-4-hydroxy-3-methylbut-2-enyl-diphosphate synthase: ispG (J5A60_07370). Alternatively: 1-Hydroxy-2-methyl-2-butenyl 4-diphosphate + H2O + Oxidized flavodoxin <=> 2-C-Methyl-D-erythritol 2,4-cyclodiphosphate + Reduced flavodoxin (R10859, EC 1.17.7.3). Catalysed by (E)-4-hydroxy-3-methylbut-2-enyl-diphosphate synthase: ispG.
Step 7: 1-Hydroxy-2-methyl-2-butenyl 4-diphosphate <=> Isopentenyl diphosphate. 1-Hydroxy-2-methyl-2-butenyl 4-diphosphate + 2 Reduced ferredoxin + 2 H+ <=> Isopentenyl diphosphate + 2 Oxidized ferredoxin + H2O (R05884, EC 1.17.7.4). Catalysed by 4-hydroxy-3-methylbut-2-en-1-yl diphosphate reductase: ispH (J5A60_07400).
Step 8: Isopentenyl diphosphate <=> Dimethylallyl diphosphate. Reaction R01123. No gene is listed for this step.

## Reaction sequence 41 (genes listed for only part of it)
Step 1: Phosphoenolpyruvate + D-Erythrose 4-phosphate <=> 2-Dehydro-3-deoxy-D-arabino-heptonate 7-phosphate. Phosphoenolpyruvate + D-Erythrose 4-phosphate + H2O <=> 2-Dehydro-3-deoxy-D-arabino-heptonate 7-phosphate + Orthophosphate (R01826, EC 2.5.1.54). Catalysed by 3-deoxy-7-phosphoheptulonate synthase: aroG (J5A60_05245).
Step 2: 2-Dehydro-3-deoxy-D-arabino-heptonate 7-phosphate <=> 3-Dehydroquinate. Reaction R03083. No gene is listed for this step.
Step 3: 3-Dehydroquinate <=> 3-Dehydroshikimate. 3-Dehydroquinate <=> 3-Dehydroshikimate + H2O (R03084, EC 4.2.1.10). Catalysed by 3-dehydroquinate dehydratase II: aroQ (J5A60_01880).
Step 4: 3-Dehydroshikimate <=> Shikimate. Shikimate + NADP+ <=> 3-Dehydroshikimate + NADPH + H+ (R02413, EC 1.1.1.25). Catalysed by shikimate dehydrogenase: aroE (J5A60_07495).
Step 5: Shikimate <=> Shikimate 3-phosphate. Reaction R02412. No gene is listed for this step.
Step 6: Shikimate 3-phosphate <=> 5-O-(1-Carboxyvinyl)-3-phosphoshikimate. Phosphoenolpyruvate + Shikimate 3-phosphate <=> Orthophosphate + 5-O-(1-Carboxyvinyl)-3-phosphoshikimate (R03460, EC 2.5.1.19). Catalysed by 3-phosphoshikimate 1-carboxyvinyltransferase: aroA (J5A60_06325).
Step 7: 5-O-(1-Carboxyvinyl)-3-phosphoshikimate <=> Chorismate. 5-O-(1-Carboxyvinyl)-3-phosphoshikimate <=> Chorismate + Orthophosphate (R01714, EC 4.2.3.5). Catalysed by chorismate synthase: aroC (J5A60_03320).

## Reaction sequence 42 (genes listed for only part of it)
Step 1: AMP <=> IMP. Reaction R00181. No gene is listed for this step.
Step 2: IMP <=> Inosine. IMP + H2O <=> Inosine + Orthophosphate (R01126, EC 3.1.3.5, 3.1.3.-). Catalysed by 5'/3'-nucleotidase: surE (J5A60_09145); GMP/IMP 5'-nucleotidase: yrfG (J5A60_00345).
Step 3: From the substrate of step 1: AMP <=> Adenosine. AMP + H2O <=> Adenosine + Orthophosphate (R00183, EC 3.1.3.5). Catalysed by 5'/3'-nucleotidase: surE.
Step 4: Adenosine <=> Inosine. Adenosine + H2O <=> Inosine + Ammonia (R01560, EC 3.5.4.4). Catalysed by purine-nucleoside/S-methyl-5'-thioadenosine phosphorylase / adenosine deaminase: pgeF (J5A60_07640).
Step 5: Inosine <=> Hypoxanthine. Inosine + Orthophosphate <=> Hypoxanthine + alpha-D-Ribose 1-phosphate (R01863, EC 2.4.2.1). Catalysed by purine-nucleoside phosphorylase: deoD (J5A60_00645); purine-nucleoside/S-methyl-5'-thioadenosine phosphorylase / adenosine deaminase: pgeF.
Step 6: Hypoxanthine <=> Xanthine. Reaction R01768 or R01769. No gene is listed for this step.
Step 7: Xanthine <=> Urate. Reaction R02103 or R02107. No gene is listed for this step.

## Reaction sequence 43
Step 1: Chorismate <=> Prephenate (R01715, EC 5.4.99.5). Catalysed by chorismate mutase / prephenate dehydratase: J5A60_02505; chorismate mutase / prephenate dehydrogenase: tyrA (J5A60_03995).
Step 2: Prephenate <=> Phenylpyruvate. Prephenate <=> Phenylpyruvate + H2O + CO2 (R01373, EC 4.2.1.51). Catalysed by chorismate mutase / prephenate dehydratase: J5A60_02505.
Step 3: Phenylpyruvate <=> L-Phenylalanine. L-Phenylalanine + 2-Oxoglutarate <=> Phenylpyruvate + L-Glutamate (R00694, EC 2.6.1.1, 2.6.1.9). Catalysed by aspartate aminotransferase: J5A60_04715; histidinol-phosphate aminotransferase: J5A60_06320.

## Reaction sequence 44
Step 1: Chorismate <=> Prephenate. Reaction R01715 (J5A60_02505, tyrA), as in step 1 of reaction sequence 43.
Step 2: Prephenate <=> 3-(4-Hydroxyphenyl)pyruvate. Prephenate + NAD+ <=> 3-(4-Hydroxyphenyl)pyruvate + CO2 + NADH + H+ (R01728, EC 1.3.1.12). Catalysed by chorismate mutase / prephenate dehydrogenase: tyrA.
Step 3: 3-(4-Hydroxyphenyl)pyruvate <=> L-Tyrosine. L-Tyrosine + 2-Oxoglutarate <=> 3-(4-Hydroxyphenyl)pyruvate + L-Glutamate (R00734, EC 2.6.1.1, 2.6.1.9). Catalysed by aspartate aminotransferase: J5A60_04715; histidinol-phosphate aminotransferase: J5A60_06320.

## Reaction sequence 45 (genes listed for only part of it)
Step 1: L-Glutamine <=> Carbamoyl phosphate. Reaction R00575. No gene is listed for this step.
Step 2: Carbamoyl phosphate <=> N-Carbamoyl-L-aspartate. Reaction R01397. No gene is listed for this step.
Step 3: N-Carbamoyl-L-aspartate <=> (S)-Dihydroorotate. Reaction R01993. No gene is listed for this step.
Step 4: (S)-Dihydroorotate <=> Orotate. (S)-Dihydroorotate + Quinone <=> Orotate + Hydroquinone (R01868, EC 1.3.5.2). Catalysed by dihydroorotate dehydrogenase: pyrD (J5A60_04695).
Step 5: Orotate + 5-Phospho-alpha-D-ribose 1-diphosphate <=> Orotidine 5'-phosphate. Orotidine 5'-phosphate + Diphosphate <=> Orotate + 5-Phospho-alpha-D-ribose 1-diphosphate (R01870, EC 2.4.2.10). Catalysed by orotate phosphoribosyltransferase: pyrE (J5A60_07860).
Step 6: Orotidine 5'-phosphate <=> UMP. Orotidine 5'-phosphate <=> UMP + CO2 (R00965, EC 4.1.1.23). Catalysed by orotidine-5'-phosphate decarboxylase: pyrF (J5A60_03265).

## Reaction sequence 46 (genes listed for only part of it)
Step 1: Tetrahydrofolate <=> 5,10-Methylenetetrahydrofolate. 5,10-Methylenetetrahydrofolate + Glycine + H2O <=> Tetrahydrofolate + L-Serine (R00945, EC 2.1.2.1). Catalysed by glycine hydroxymethyltransferase: J5A60_06445.
Step 2: 5,10-Methylenetetrahydrofolate <=> 5,10-Methenyltetrahydrofolate. 5,10-Methylenetetrahydrofolate + NADP+ <=> 5,10-Methenyltetrahydrofolate + NADPH (R01220, EC 1.5.1.5). Catalysed by methylenetetrahydrofolate dehydrogenase (NADP+) / methenyltetrahydrofolate cyclohydrolase: folD (J5A60_00605).
Step 3: 5,10-Methenyltetrahydrofolate <=> 10-Formyltetrahydrofolate. 5,10-Methenyltetrahydrofolate + H2O <=> 10-Formyltetrahydrofolate + H+ (R01655, EC 3.5.4.9). Catalysed by methylenetetrahydrofolate dehydrogenase (NADP+) / methenyltetrahydrofolate cyclohydrolase: folD.
Step 4: 10-Formyltetrahydrofolate <=> Tetrahydrofolate. Reaction R00943. No gene is listed for this step.

## Reaction sequence 47 (genes listed for only part of it)
Step 1: Pyruvate <=> (R)-2-Methylmalate. Reaction R07399. No gene is listed for this step.
Step 2: (R)-2-Methylmalate <=> 2-Methylmaleate. (R)-2-Methylmalate <=> 2-Methylmaleate + H2O (R03896, EC 4.2.1.35). Catalysed by 3-isopropylmalate/(R)-2-methylmalate dehydratase large subunit: leuC; 3-isopropylmalate/(R)-2-methylmalate dehydratase small subunit: leuD.
Step 3: 2-Methylmaleate <=> D-erythro-3-Methylmalate. 2-Methylmaleate + H2O <=> D-erythro-3-Methylmalate (R03898, EC 4.2.1.35). Catalysed by 3-isopropylmalate/(R)-2-methylmalate dehydratase large subunit: leuC; 3-isopropylmalate/(R)-2-methylmalate dehydratase small subunit: leuD.
Step 4: D-erythro-3-Methylmalate <=> 2-Oxobutanoate. 2-Oxobutanoate + CO2 + NADH + H+ <=> D-erythro-3-Methylmalate + NAD+ (R00994, EC 1.1.1.85). Catalysed by 3-isopropylmalate dehydrogenase: leuB.

## Reaction sequence 48
Step 1: Nitrate <=> Nitrite. Nitrite + Acceptor + H2O <=> Nitrate + Reduced acceptor (R00798, EC 1.7.99.-). Catalysed by nitrate reductase (cytochrome): napA (J5A60_08645); nitrate reductase (cytochrome), electron transfer subunit: J5A60_08630. Alternatively: 2 Ferrocytochrome + Nitrate <=> 2 Ferricytochrome + Nitrite + H2O (R03071, EC 1.9.6.1). Catalysed by nitrate reductase (cytochrome): napA.
Step 2: Nitrite <=> Ammonia. Ammonia + 2 H2O + 6 Ferricytochrome c <=> Nitrite + 6 Ferrocytochrome c + 6 H+ (R05712, EC 1.7.2.2). Catalysed by nitrite reductase (cytochrome c-552): nrfA (J5A60_02085).

## Reaction sequence 49 (genes listed for only part of it)
Step 1: L-Methionine <=> S-Adenosyl-L-methionine. Orthophosphate + Diphosphate + S-Adenosyl-L-methionine <=> ATP + L-Methionine + H2O (R00177, EC 2.5.1.6). Catalysed by S-adenosylmethionine synthetase: metK (J5A60_01955).
Step 2: S-Adenosyl-L-methionine <=> S-Adenosyl-L-homocysteine. Reaction R10404. No gene is listed for this step.
Step 3: S-Adenosyl-L-homocysteine <=> S-Ribosyl-L-homocysteine. S-Adenosyl-L-homocysteine + H2O <=> S-Ribosyl-L-homocysteine + Adenine (R00194, EC 3.2.2.9). Catalysed by adenosylhomocysteine nucleosidase: J5A60_06135.
Step 4: S-Ribosyl-L-homocysteine <=> L-Homocysteine. S-Ribosyl-L-homocysteine <=> (S)-4,5-Dihydroxypentane-2,3-dione + L-Homocysteine (R01291, EC 4.4.1.21). Catalysed by S-ribosylhomocysteine lyase: luxS (J5A60_00205).
Step 5: L-Homocysteine <=> L-Cystathionine. Reaction R10305. No gene is listed for this step.
Step 6: L-Cystathionine <=> L-Cysteine. Reaction R01001. No gene is listed for this step.

## Reaction sequence 50 (genes listed for only part of it)
Step 1: Glycine + NAD+ <=> ADP-5-ethyl-4-methylthiazole-2-carboxylate. Reaction R12026. No gene is listed for this step.
Step 2: ADP-5-ethyl-4-methylthiazole-2-carboxylate <=> 2-(2-Carboxy-4-methylthiazol-5-yl)ethyl phosphate. Reaction R10711. No gene is listed for this step.
Step 3: New starting compound: Aminoimidazole ribotide <=> 4-Amino-2-methyl-5-(phosphooxymethyl)pyrimidine. Reaction R03472. No gene is listed for this step.
Step 4: 4-Amino-2-methyl-5-(phosphooxymethyl)pyrimidine <=> 4-Amino-5-hydroxymethyl-2-methylpyrimidine diphosphate. ATP + 4-Amino-2-methyl-5-(phosphooxymethyl)pyrimidine <=> ADP + 4-Amino-5-hydroxymethyl-2-methylpyrimidine diphosphate (R04509, EC 2.7.4.7). Catalysed by hydroxymethylpyrimidine/phosphomethylpyrimidine kinase: thiD (J5A60_05945).
Step 5: 4-Amino-5-hydroxymethyl-2-methylpyrimidine diphosphate + 2-(2-Carboxy-4-methylthiazol-5-yl)ethyl phosphate <=> Thiamin monophosphate. 4-Amino-5-hydroxymethyl-2-methylpyrimidine diphosphate + 2-(2-Carboxy-4-methylthiazol-5-yl)ethyl phosphate <=> Thiamin monophosphate + Diphosphate + CO2 (R10712, EC 2.5.1.3). Catalysed by thiamine-phosphate pyrophosphorylase: thiE (J5A60_08225).
Step 6: Thiamin monophosphate <=> Thiamin diphosphate. ATP + Thiamin monophosphate <=> ADP + Thiamin diphosphate (R00617, EC 2.7.4.16). Catalysed by thiamine-monophosphate kinase: thiL (J5A60_05215).

## Reaction sequence 51 (genes listed for only part of it)
Step 1: 5-(2-Hydroxyethyl)-4-methylthiazole <=> 4-Methyl-5-(2-phosphooxyethyl)thiazole. Reaction R04448. No gene is listed for this step.
Step 2: New starting compound: 4-Amino-5-hydroxymethyl-2-methylpyrimidine <=> 4-Amino-2-methyl-5-(phosphooxymethyl)pyrimidine. ATP + 4-Amino-5-hydroxymethyl-2-methylpyrimidine <=> ADP + 4-Amino-2-methyl-5-(phosphooxymethyl)pyrimidine (R03471, EC 2.7.1.49). Catalysed by hydroxymethylpyrimidine/phosphomethylpyrimidine kinase: thiD.
Step 3: 4-Amino-2-methyl-5-(phosphooxymethyl)pyrimidine <=> 4-Amino-5-hydroxymethyl-2-methylpyrimidine diphosphate. Reaction R04509 (thiD), as in step 4 of reaction sequence 50.
Step 4: 4-Amino-5-hydroxymethyl-2-methylpyrimidine diphosphate + 4-Methyl-5-(2-phosphooxyethyl)thiazole <=> Thiamin monophosphate. 4-Amino-5-hydroxymethyl-2-methylpyrimidine diphosphate + 4-Methyl-5-(2-phosphooxyethyl)thiazole <=> Diphosphate + Thiamin monophosphate (R03223, EC 2.5.1.3). Catalysed by thiamine-phosphate pyrophosphorylase: thiE.

## Reaction sequence 52 (genes listed for only part of it)
Step 1: Dimethylallyl diphosphate + Isopentenyl diphosphate <=> Geranyl diphosphate. Dimethylallyl diphosphate + Isopentenyl diphosphate <=> Diphosphate + Geranyl diphosphate (R01658, EC 2.5.1.1). Catalysed by farnesyl diphosphate synthase: ispA (J5A60_04345).
Step 2: Geranyl diphosphate + Isopentenyl diphosphate <=> trans,trans-Farnesyl diphosphate. Geranyl diphosphate + Isopentenyl diphosphate <=> Diphosphate + trans,trans-Farnesyl diphosphate (R02003, EC 2.5.1.10). Catalysed by farnesyl diphosphate synthase: ispA.
Step 3: trans,trans-Farnesyl diphosphate + Isopentenyl diphosphate <=> Geranylgeranyl diphosphate. Reaction R02061. No gene is listed for this step.

## Reaction sequence 53
Step 1: L-Glutamate <=> gamma-L-Glutamyl-L-cysteine. ATP + L-Glutamate + L-Cysteine <=> ADP + Orthophosphate + gamma-L-Glutamyl-L-cysteine (R00894, EC 6.3.2.2). Catalysed by glutamate---cysteine ligase: gshAB (J5A60_06855).
Step 2: gamma-L-Glutamyl-L-cysteine <=> Glutathione. ATP + gamma-L-Glutamyl-L-cysteine + Glycine <=> ADP + Orthophosphate + Glutathione (R00497, EC 6.3.2.3). Catalysed by glutamate---cysteine ligase / glutathione synthase: gshAB.

## Reaction sequence 54 (genes listed for only part of it)
Step 1: GMP <=> Guanosine. GMP + H2O <=> Guanosine + Orthophosphate (R01227, EC 3.1.3.5, 3.1.3.-). Catalysed by 5'/3'-nucleotidase: surE; GMP/IMP 5'-nucleotidase: yrfG.
Step 2: Guanosine <=> Guanine. Guanosine + Orthophosphate <=> Guanine + alpha-D-Ribose 1-phosphate (R02147, EC 2.4.2.1). Catalysed by purine-nucleoside phosphorylase: deoD; purine-nucleoside/S-methyl-5'-thioadenosine phosphorylase / adenosine deaminase: pgeF.
Step 3: Guanine <=> Xanthine. Reaction R01676. No gene is listed for this step.
Step 4: Xanthine <=> Urate. Reaction R02103 or R02107. No gene is listed for this step.

## Reaction sequence 55 (genes listed for only part of it)
Step 1: Sedoheptulose 7-phosphate <=> D-glycero-alpha-D-manno-Heptose 7-phosphate (R09769, EC 5.3.1.28). Catalysed by D-sedoheptulose 7-phosphate isomerase: lpcA.
Step 2: D-glycero-alpha-D-manno-Heptose 7-phosphate <=> D-glycero-alpha-D-manno-Heptose 1,7-bisphosphate. Reaction R09770. No gene is listed for this step.
Step 3: D-glycero-alpha-D-manno-Heptose 1,7-bisphosphate <=> D-glycero-alpha-D-manno-Heptose 1-phosphate. D-glycero-alpha-D-manno-Heptose 1,7-bisphosphate + H2O <=> D-glycero-alpha-D-manno-Heptose 1-phosphate + Orthophosphate (R09771, EC 3.1.3.83). Catalysed by D-glycero-D-manno-heptose 1,7-bisphosphate phosphatase: gmhB.
Step 4: D-glycero-alpha-D-manno-Heptose 1-phosphate <=> GDP-D-glycero-alpha-D-manno-heptose. Reaction R09772. No gene is listed for this step.

## Reaction sequence 56 (genes listed for only part of it)
Step 1: D-Fructose 6-phosphate <=> D-Mannose 6-phosphate. D-Mannose 6-phosphate <=> D-Fructose 6-phosphate (R00772, EC 5.3.1.8). Catalysed by mannose-6-phosphate isomerase: manA (J5A60_03435).
Step 2: D-Mannose 6-phosphate <=> D-Mannose 1-phosphate (R01818, EC 5.4.2.8). Catalysed by phosphomannomutase: J5A60_00445, J5A60_08260.
Step 3: D-Mannose 1-phosphate <=> GDP-mannose. Reaction R00885. No gene is listed for this step.

## Further reactions
  3-Oxopropanoate <=> 3-Hydroxypropanoate. 3-Hydroxypropanoate + NADP+ <=> 3-Oxopropanoate + NADPH + H+ (R09289, EC 1.1.1.-). Catalysed by 3-hydroxy acid dehydrogenase / malonic semialdehyde reductase: J5A60_04880.
  2-Hydroxymuconate <=> gamma-Oxalocrotonate (R03966, EC 5.3.2.6). Catalysed by 4-oxalocrotonate tautomerase: J5A60_07715.
  2-Hydroxy-5-methyl-cis,cis-muconate <=> 2-Oxo-5-methyl-cis-muconate (R05389, EC 5.3.2.6). Catalysed by 4-oxalocrotonate tautomerase: J5A60_07715.
  2-Oxoglutarate <=> L-Glutamate. L-Glutamate + NADP+ + H2O <=> 2-Oxoglutarate + Ammonia + NADPH + H+ (R00248, EC 1.4.1.4). Catalysed by glutamate dehydrogenase (NADP+): gdhA (J5A60_01775).
  D-Erythrose 4-phosphate + Glycerone phosphate <=> Sedoheptulose 1,7-bisphosphate. Sedoheptulose 1,7-bisphosphate <=> Glycerone phosphate + D-Erythrose 4-phosphate (R01829, EC 4.1.2.13). Catalysed by fructose-bisphosphate aldolase, class II: fbaA.
  5'-Methylthioadenosine <=> 5-Methylthio-D-ribose. 5'-Methylthioadenosine + H2O <=> Adenine + 5-Methylthio-D-ribose (R01401, EC 3.2.2.9). Catalysed by adenosylhomocysteine nucleosidase: J5A60_06135.
  5'-Methylthioadenosine <=> S-Methyl-5-thio-D-ribose 1-phosphate. 5'-Methylthioadenosine + Orthophosphate <=> Adenine + S-Methyl-5-thio-D-ribose 1-phosphate (R01402, EC 2.4.2.28). Catalysed by purine-nucleoside/S-methyl-5'-thioadenosine phosphorylase / adenosine deaminase: pgeF.
  Uroporphyrinogen III <=> Precorrin 2. 2 S-Adenosyl-L-methionine + Uroporphyrinogen III <=> 2 S-Adenosyl-L-homocysteine + Precorrin 2 (R03194, EC 2.1.1.107). Catalysed by uroporphyrin-III C-methyltransferase: J5A60_07660.
  3-(Imidazol-4-yl)-2-oxopropyl phosphate <=> L-Histidinol phosphate. L-Histidinol phosphate + 2-Oxoglutarate <=> 3-(Imidazol-4-yl)-2-oxopropyl phosphate + L-Glutamate (R03243, EC 2.6.1.9). Catalysed by histidinol-phosphate aminotransferase: J5A60_06320.
  Hydroxypyruvate <=> D-Glycerate. D-Glycerate + NAD+ <=> Hydroxypyruvate + NADH + H+ (R01388, EC 1.1.1.29). Catalysed by glycerate dehydrogenase: J5A60_04060.
  2-Phosphoglycolate <=> Glycolate. 2-Phosphoglycolate + H2O <=> Glycolate + Orthophosphate (R01334, EC 3.1.3.18). Catalysed by phosphoglycolate phosphatase: J5A60_09115.
  Glycine <=> Ammonia. Glycine + Tetrahydrofolate + NAD+ <=> 5,10-Methylenetetrahydrofolate + Ammonia + CO2 + NADH + H+ (R01221, EC 1.4.1.27). Catalysed by dihydrolipoyl dehydrogenase: lpdA.
  Uridine <=> alpha-D-Ribose 1-phosphate. Uridine + Orthophosphate <=> Uracil + alpha-D-Ribose 1-phosphate (R01876, EC 2.4.2.3). Catalysed by uridine phosphorylase: udp (J5A60_00660).
  Adenylyl-[sulfur-carrier protein] <=> Thiocarboxy-[sulfur-carrier protein]. [Enzyme]-S-sulfanylcysteine + Adenylyl-[sulfur-carrier protein] + Reduced acceptor <=> AMP + Thiocarboxy-[sulfur-carrier protein] + [Enzyme]-cysteine + Acceptor (R07461, EC 2.8.1.4). Catalysed by tRNA uracil 4-sulfurtransferase: thiI (J5A60_04955).
  Chorismate <=> 4-Hydroxybenzoate. 4-Hydroxybenzoate + Pyruvate <=> Chorismate (R01302, EC 4.1.3.40). Catalysed by chorismate lyase: J5A60_02350.
  3,4-Dihydroxy-L-phenylalanine <=> 4,5-seco-Dopa. 3,4-Dihydroxy-L-phenylalanine + Oxygen <=> 4,5-seco-Dopa (R08836, EC 1.13.11.-). Catalysed by 4,5-DOPA dioxygenase extradiol: ygiD (J5A60_03695).
  Coproporphyrin III <=> Fe-coproporphyrin III. Fe-coproporphyrin III + 2 H+ <=> Coproporphyrin III + Fe2+ (R11329, EC 4.99.1.9). Catalysed by protoporphyrin/coproporphyrin ferrochelatase: hemH.
  Nicotinate D-ribonucleotide <=> Deamino-NAD+. ATP + Nicotinate D-ribonucleotide <=> Diphosphate + Deamino-NAD+ (R03005, EC 2.7.7.1). Catalysed by HTH-type transcriptional regulator, transcriptional repressor of NAD biosynthesis genes: nadR (J5A60_08085).
  L-Leucine <=> 4-Methyl-2-oxopentanoate. L-Leucine + 2-Oxoglutarate <=> 4-Methyl-2-oxopentanoate + L-Glutamate (R01090, EC 2.6.1.42). Catalysed by branched-chain amino acid aminotransferase: J5A60_05405.
  Oxaloacetate <=> L-Aspartate. L-Aspartate + 2-Oxoglutarate <=> Oxaloacetate + L-Glutamate (R00355, EC 2.6.1.1). Catalysed by aspartate aminotransferase: J5A60_04715.
  Pyruvate <=> L-Alanine. L-Alanine + 2-Oxoglutarate <=> Pyruvate + L-Glutamate (R00258, EC 2.6.1.2). Catalysed by alanine-synthesizing transaminase: J5A60_01980.
  Anthraniloyl-CoA <=> 2-Methylquinolin-4-ol. Anthraniloyl-CoA + 2 Malonyl-CoA <=> 2-Methylquinolin-4-ol + 3 CO2 + 3 CoA (R12049, EC 2.3.1.-). Catalysed by acyl carrier protein: J5A60_00915, J5A60_00920, J5A60_01000, acpP (J5A60_01670).
  Indoleglycerol phosphate <=> Indole. Indoleglycerol phosphate <=> Indole + D-Glyceraldehyde 3-phosphate (R02340, EC 4.2.1.20). Catalysed by tryptophan synthase alpha chain: trpA; tryptophan synthase beta chain: trpB.
  Nitric oxide <=> Nitrous oxide. 2 Nitric oxide + 2 Ferrocytochrome c + 2 H+ <=> Nitrous oxide + 2 Ferricytochrome c + H2O (R00294, EC 1.7.2.5). Catalysed by nitric oxide reductase subunit B: J5A60_02550.
  7-Cyano-7-carbaguanine <=> 7-Aminomethyl-7-carbaguanine. 7-Aminomethyl-7-carbaguanine + 2 NADP+ <=> 7-Cyano-7-carbaguanine + 2 NADPH + 2 H+ (R07605, EC 1.7.1.13). Catalysed by 7-cyano-7-deazaguanine reductase: queF (J5A60_05060).
  5,10-Methylenetetrahydrofolate <=> 5-Methyltetrahydrofolate. 5-Methyltetrahydrofolate + NAD+ <=> 5,10-Methylenetetrahydrofolate + NADH + H+ (R07168, EC 1.5.1.54). Catalysed by methylenetetrahydrofolate reductase (NADH): metF (J5A60_06055).
  2-Oxo-3-hydroxy-4-phosphobutanoate <=> O-Phospho-4-hydroxy-L-threonine. O-Phospho-4-hydroxy-L-threonine + 2-Oxoglutarate <=> 2-Oxo-3-hydroxy-4-phosphobutanoate + L-Glutamate (R05085, EC 2.6.1.52). Catalysed by phosphoserine aminotransferase: serC.
  2-Dehydro-3-deoxy-6-phospho-D-gluconate <=> D-Glyceraldehyde 3-phosphate + Pyruvate (R05605, EC 4.1.2.14). Catalysed by 2-dehydro-3-deoxyphosphogluconate aldolase / (4S)-4-hydroxy-2-oxoglutarate aldolase: J5A60_07315.
  Thiamin monophosphate <=> Thiamine. Thiamin monophosphate + H2O <=> Thiamine + Orthophosphate (R02135, EC 3.1.3.100). Catalysed by ribosome biogenesis GTPase / thiamine phosphate phosphatase: rsgA (J5A60_03575).
  2-trans,6-trans-Farnesal <=> Farnesoic acid. 2-trans,6-trans-Farnesal + NAD+ + H2O <=> Farnesoic acid + NADH + H+ (R08146, EC 1.2.1.3). Catalysed by aldehyde dehydrogenase (NAD+): J5A60_04960.
  L-Threonine <=> 2-Oxobutanoate. L-Threonine <=> 2-Oxobutanoate + Ammonia (R00996, EC 4.3.1.19). Catalysed by threonine dehydratase: ilvA (J5A60_01035).
  N-Acetyl-D-mannosamine <=> N-Acetyl-D-mannosamine 6-phosphate. ATP + N-Acetyl-D-mannosamine <=> ADP + N-Acetyl-D-mannosamine 6-phosphate (R02705, EC 2.7.1.60). Catalysed by N-acylmannosamine kinase: J5A60_05895.

This pathway is Metabolic pathways - Aggregatibacter sp. oral taxon 513.
KEGG pathway agj01100
